De Novo Triacylglycerol Biosynthesis TG(15:0/14:0/18:2(9Z,12Z)) (PW169393)

Organism: Rattus norvegicus
Category: Metabolic
Propagated by homology from PW017812

Summary:
A triglyceride (TG, triacylglycerol, TAG, or triacylglyceride) is an ester derived from glycerol and three fatty acids. Triglycerides are the main constituents of body fat in humans and other animals, as well as vegetable fat. They are also present in the blood to enable the bidirectional transference of adipose fat and blood glucose from the liver, and are a major component of human skin oils. (Wikipedia) De novo biosynthesis of triglycerides is also known as the phosphatidic acid pathway, and it is mainly associated with the liver and adipose tissue. All membrane-localized enzymes are coloured dark green in the image. First, dihydroxyacetone phosphate (or glycerone phosphate) from glycolysis is used by the cytosolic enzyme glycerol-3-phosphate dehydrogenase [NAD(+)] to synthesize sn-glycerol 3-phosphate. Second, the mitochondrial outer membrane enzyme glycerol-3-phosphate acyltransferase esterifies an acyl-group to the sn-1 position of sn-glycerol 3-phosphate to form 1-acyl-sn-glycerol 3-phosphate (lysophosphatidic acid or LPA). The next three steps are localized to the endoplasmic reticulum membrane. The enzyme 1-acyl-sn-glycerol-3-phosphate acyltransferase converts LPA into phosphatidic acid (1,2-diacyl-sn-glycerol 3-phosphate) by esterifying an acyl-group to the sn-2 position of the glycerol backbone. Next, magnesium-dependent phosphatidate phosphatase catalyzes the conversion of phosphatidic acid into diacylglycerol. Last, the enzyme diacylglycerol O-acyltransferase synthesizes triacylglycerol from diacylglycerol and a fatty acyl-CoA.

Reactions among these elements:
1. Dihydroxyacetone phosphate + NADH => Glycerol 3-phosphate + NAD; catalyst: Glycerol-3-phosphate dehydrogenase [NAD(+)], cytoplasmic
2. Pentadecanoyl-CoA + Glycerol 3-phosphate => Coenzyme A + LysoPA(15:0/0:0); catalyst: Glycerol-3-phosphate acyltransferase (Gpat2), glycerol-3-phosphate acyltransferase
3. LysoPA(15:0/0:0) + Tetradecanoyl-CoA  => Coenzyme A + PA(15:0/14:0); catalyst: 1-Acyl-sn-glycerol-3-phosphate acyltransferase
4. PA(15:0/14:0) + Water => DG(15:0/14:0/0:0) + Phosphate; catalyst: Phosphatidate phosphatase
5. DG(15:0/14:0/0:0) + Linoleoyl-CoA => TG(15:0/14:0/18:2(9Z,12Z)) + Coenzyme A; catalyst: Diacylglycerol O-acyltransferase

Proteins:
Glycerol-3-phosphate dehydrogenase [NAD(+)], cytoplasmic (Gpd1, Q5I0F4)

Metabolites:
Coenzyme A; DG(15:0/14:0/0:0); Dihydroxyacetone phosphate; Glycerol 3-phosphate; Hydrogen Ion; Linoleoyl-CoA; LysoPA(15:0/0:0); NAD; NADH; PA(15:0/14:0); Pentadecanoyl-CoA; Phosphate; Tetradecanoyl-CoA ; TG(15:0/14:0/18:2(9Z,12Z)); Water